Organism: Mus musculus
Category: Metabolic
Propagated by homology from PW026500

Summary:
A triglyceride (TG, triacylglycerol, TAG, or triacylglyceride) is an ester derived from glycerol and three fatty acids. Triglycerides are the main constituents of body fat in humans and other animals, as well as vegetable fat. They are also present in the blood to enable the bidirectional transference of adipose fat and blood glucose from the liver, and are a major component of human skin oils (Wikipedia). De novo biosynthesis of triglycerides is also known as the phosphatidic acid pathway, and it is mainly associated with the liver and adipose tissue. All membrane-localized enzymes are coloured dark green in the image. First, dihydroxyacetone phosphate (or glycerone phosphate) from glycolysis is used by the cytosolic enzyme glycerol-3-phosphate dehydrogenase [NAD(+)] to synthesize sn-glycerol 3-phosphate. Second, the mitochondrial outer membrane enzyme glycerol-3-phosphate acyltransferase esterifies an acyl-group to the sn-1 position of sn-glycerol 3-phosphate to form 1-acyl-sn-glycerol 3-phosphate (lysophosphatidic acid or LPA). The next three steps are localized to the endoplasmic reticulum membrane. The enzyme 1-acyl-sn-glycerol-3-phosphate acyltransferase converts LPA into phosphatidic acid (1,2-diacyl-sn-glycerol 3-phosphate) by esterifying an acyl-group to the sn-2 position of the glycerol backbone. Next, magnesium-dependent phosphatidate phosphatase catalyzes the conversion of phosphatidic acid into diacylglycerol. Last, the enzyme diacylglycerol O-acyltransferase synthesizes triacylglycerol from diacylglycerol and a fatty acyl-CoA.

Proteins:
Diacylglycerol O-acyltransferase 1 (Dgat1, Q9Z2A7); Glycerol-3-phosphate acyltransferase 1, mitochondrial (Gpam, Q61586); Phosphatidate phosphatase LPIN1 (Lpin1, Q91ZP3); 1-acyl-sn-glycerol-3-phosphate acyltransferase beta (Agpat2, Q8K3K7); Glycerol-3-phosphate dehydrogenase [NAD(+)], cytoplasmic (Gpd1, P13707)

Metabolites:
Coenzyme A; DG(22:5(4Z,7Z,10Z,13Z,16Z)/22:6(4Z,7Z,10Z,13Z,16Z,19Z)/0:0); Dihydroxyacetone phosphate; Docosahexaenoyl-CoA; Glycerol 3-phosphate; Hydrogen Ion; LPA(22:5(4Z,7Z,10Z,13Z,16Z)/0:0); NAD; NADH; Osbondoyl-CoA; PA(22:5(4Z,7Z,10Z,13Z,16Z)/22:6(4Z,7Z,10Z,13Z,16Z,19Z)); Phosphate; TG(22:5(4Z,7Z,10Z,13Z,16Z)/22:6(4Z,7Z,10Z,13Z,16Z,19Z)/22:6(4Z,7Z,10Z,13Z,16Z,19Z)); Water

Steps:
1. NADH + Dihydroxyacetone phosphate + Hydrogen Ion => NAD + Glycerol 3-phosphate; enzyme: Glycerol-3-phosphate dehydrogenase [NAD(+)], cytoplasmic (Gpd1)
2. Osbondoyl-CoA + Glycerol 3-phosphate => Coenzyme A + LPA(22:5(4Z,7Z,10Z,13Z,16Z)/0:0); enzyme: Glycerol-3-phosphate acyltransferase 1, mitochondrial (Gpam)
3. Transport: LPA(22:5(4Z,7Z,10Z,13Z,16Z)/0:0) [Mitochondrial Outer Membrane] => LPA(22:5(4Z,7Z,10Z,13Z,16Z)/0:0) [Endoplasmic Reticulum Membrane]
4. Docosahexaenoyl-CoA + LPA(22:5(4Z,7Z,10Z,13Z,16Z)/0:0) => Coenzyme A + PA(22:5(4Z,7Z,10Z,13Z,16Z)/22:6(4Z,7Z,10Z,13Z,16Z,19Z)); enzyme: 1-acyl-sn-glycerol-3-phosphate acyltransferase beta (Agpat2)
5. Water + PA(22:5(4Z,7Z,10Z,13Z,16Z)/22:6(4Z,7Z,10Z,13Z,16Z,19Z)) => DG(22:5(4Z,7Z,10Z,13Z,16Z)/22:6(4Z,7Z,10Z,13Z,16Z,19Z)/0:0) + Phosphate; enzyme: Phosphatidate phosphatase LPIN1 (Lpin1)
6. Docosahexaenoyl-CoA + DG(22:5(4Z,7Z,10Z,13Z,16Z)/22:6(4Z,7Z,10Z,13Z,16Z,19Z)/0:0) => Coenzyme A + TG(22:5(4Z,7Z,10Z,13Z,16Z)/22:6(4Z,7Z,10Z,13Z,16Z,19Z)/22:6(4Z,7Z,10Z,13Z,16Z,19Z)); enzyme: Diacylglycerol O-acyltransferase 1 (Dgat1)

Linked pathways:
Glycolysis via Dihydroxyacetone phosphate

References:
PMID 8944226

Pathway: De Novo Triacylglycerol Biosynthesis TG(22:5(4Z,7Z,10Z,13Z,16Z)/22:6(4Z,7Z,10Z,13Z,16Z,19Z)/22:6(4Z,7Z,10Z,13Z,16Z,19Z)) (SMP0068378, PW069388)